Teichoic and lipoteichoic acids biosynthesis|Methicillin resistance in Staphylococci|Teichuronic acid biosynthesis in an organism or community that the file does not name
Subsystem of MEint4252Balanced (celawson87/reverseEcology), a genome-scale metabolic model of an organism or community that the file does not name. It holds 10 reactions and 1 gene.

- Myristoyllipoteichoic acid (n=24), linked, unsubstituted + 24 UDP-N-acetylglucosamine <=> 24 UDP + Myristoyllipoteichoic acid (n=24), linked, N-acetyl-D-glucosamine in the cytoplasm. myristoyl-lipoteichoic acid synthesis (n=24), linked, N-acetylglucosamine substituted (EC 2.7.8.-), encoded by kb|g.236121.CDS.866.
- 24 UDP-N-acetylglucosamine + Anteisoheptadecanoyllipoteichoic acid (n=24), linked, unsubstituted <=> 24 UDP + Anteisoheptadecanoyllipoteichoic acid (n=24), linked, N-acetyl-D-glucosamine in the cytoplasm. anteisoheptadecanoyl-lipoteichoic acid synthesis (n=24), linked, N-acetylglucosamine substituted (EC 2.7.8.-), encoded by kb|g.236121.CDS.866.
- 24 UDP-N-acetylglucosamine + Isohexadecanoyllipoteichoic acid (n=24), linked, unsubstituted <=> 24 UDP + Isohexadecanoyllipoteichoic acid (n=24), linked, N-acetyl-D-glucosamine in the cytoplasm. isohexadecanoyl-lipoteichoic acid synthesis (n=24), linked, N-acetylglucosamine substituted (EC 2.7.8.-), encoded by kb|g.236121.CDS.866.
- 24 UDP-N-acetylglucosamine + Stearoyllipoteichoic acid (n=24), linked, unsubstituted <=> 24 UDP + Stearoyllipoteichoic acid (n=24), linked, N-acetyl-D-glucosamine in the cytoplasm. stearoyl-lipoteichoic acid synthesis (n=24), linked, N-acetylglucosamine substituted (EC 2.7.8.-), encoded by kb|g.236121.CDS.866.
- 24 UDP-N-acetylglucosamine + Palmitoyllipoteichoic acid (n=24), linked, unsubstituted <=> 24 UDP + Palmitoyllipoteichoic acid (n=24), linked, N-acetyl-D-glucosamine in the cytoplasm. palmitoyl-lipoteichoic acid synthesis (n=24), linked, N-acetylglucosamine substituted (EC 2.7.8.-), encoded by kb|g.236121.CDS.866.
- 24 UDP-N-acetylglucosamine + Isotetradecanoyllipoteichoic acid (n=24), linked, unsubstituted <=> 24 UDP + Isotetradecanoyllipoteichoic acid (n=24), linked, N-acetyl-D-glucosamine in the cytoplasm. isotetradecanoyl-lipoteichoic acid synthesis (n=24), linked, N-acetylglucosamine substituted (EC 2.7.8.-), encoded by kb|g.236121.CDS.866.
- 24 UDP-N-acetylglucosamine + Isoheptadecanoyllipoteichoic acid (n=24), linked, unsubstituted <=> 24 UDP + Isoheptadecanoyllipoteichoic acid (n=24), linked, N-acetyl-D-glucosamine in the cytoplasm. isoheptadecanoyl-lipoteichoic acid synthesis (n=24), linked, N-acetylglucosamine substituted (EC 2.7.8.-), encoded by kb|g.236121.CDS.866.
- 24 UDP-N-acetylglucosamine + Anteisopentadecanoyllipoteichoic acid (n=24), linked, unsubstituted <=> 24 UDP + Anteisopentadecanoyllipoteichoic acid (n=24), linked, N-acetyl-D-glucosamine in the cytoplasm. anteisopentadecanoyl-lipoteichoic acid synthesis (n=24), linked, N-acetylglucosamine substituted (EC 2.7.8.-), encoded by kb|g.236121.CDS.866.
- UDP-N-acetylglucosamine + Undecaprenylphosphate <=> UMP + Undecaprenyl diphospho N-acetyl-glucosamine in the cytoplasm. UDP-N-acetylglucosamine:undecaprenylphosphate N-acetylglucosamine -1-phosphate transferase (EC 2.7.8.33), encoded by kb|g.236121.CDS.866.
- Isopentadecanoyllipoteichoic acid (n=24), linked, unsubstituted + 24 UDP-N-acetylglucosamine <=> 24 UDP + Isopentadecanoyllipoteichoic acid (n=24), linked, N-acetyl-D-glucosamine in the cytoplasm. isopentadecanoyl-lipoteichoic acid synthesis (n=24), linked, N-acetylglucosamine substituted (EC 2.7.8.-), encoded by kb|g.236121.CDS.866.